Cardiolipin Biosynthesis CL(18:0/18:0/18:4(6Z,9Z,12Z,15Z)/18:0) (SMP0289774)

Organism: Mus musculus
Category: Metabolite Pathway / Metabolic

Description:
Cardiolipin (CL) is an important component of the inner mitochondrial membrane where it constitutes about 20% of the total lipid composition. It is essential for the optimal function of numerous enzymes that are involved in mitochondrial energy metabolism (Wikipedia). Cardiolipin biosynthesis occurs mainly in the mitochondria, but there also exists an alternative synthesis route for CDP-diacylglycerol that takes place in the endoplasmic reticulum. This second route may supplement this pathway. All membrane-localized enzymes are coloured dark green in the image. First, dihydroxyacetone phosphate (or glycerone phosphate) from glycolysis is used by the cytosolic enzyme glycerol-3-phosphate dehydrogenase [NAD(+)] to synthesize sn-glycerol 3-phosphate. Second, the mitochondrial outer membrane enzyme glycerol-3-phosphate acyltransferase esterifies an acyl-group to the sn-1 position of sn-glycerol 3-phosphate to form 1-acyl-sn-glycerol 3-phosphate (lysophosphatidic acid or LPA). Third, the enzyme 1-acyl-sn-glycerol-3-phosphate acyltransferase converts LPA into phosphatidic acid (PA or 1,2-diacyl-sn-glycerol 3-phosphate) by esterifying an acyl-group to the sn-2 position of the glycerol backbone. PA is then transferred to the inner mitochondrial membrane to continue cardiolipin synthesis. Fourth, magnesium-dependent phosphatidate cytidylyltransferase catalyzes the conversion of PA into CDP-diacylglycerol. Fifth, CDP-diacylglycerol--glycerol-3-phosphate 3-phosphatidyltransferase synthesizes phosphatidylglycerophosphate (PGP). Sixth, phosphatidylglycerophosphatase and protein-tyrosine phosphatase dephosphorylates PGP to form phosphatidylglycerol (PG). Last, cardiolipin synthase catalyzes the synthesis of cardiolipin by transferring a phosphatidyl group from a second CDP-diacylglycerol to PG. It requires a divalent metal cation cofactor.

References:
PMID 3027100, PMID 3755721, PMID 3015943, PMID 1721057, PMID 16682971, PMID 16141072